One subsystem of Skeletal Muscle ['T1(81446)'] (ACabbia/tissueModels-distance), a genome-scale metabolic model of an organism or community that the file does not name: 4 reactions and 12 genes.
The model file names no subsystems; reactions are grouped by the subsystem or pathway that their identifiers have in BiGG, VMH, KEGG or MetaCyc, so a group may be only a fragment of its pathway.

reaction | equation | compartment | EC | gene rule | PMID
phosphoribosylpyrophosphate synthetase | ATP(4-) + alpha-D-ribofuranose 5-phosphate -> AMP(2-) + H+ + 5-O-phosphonato-alpha-D-ribofuranosyl diphosphate(5-) | cytoplasm | 2.7.6.1 | HGNC:9462 or HGNC:9463 or HGNC:9465 | -
S-Adenosyl-L-methionine:histamine N-tele-methyltransferase | S-adenosyl-L-methionine + histaminium -> S-adenosyl-L-homocysteine + H+ + N(tele)-methylhistaminium | cytoplasm | 2.1.1.8 | HGNC:5028 | -
N-Methylhistamine:oxygen oxidoreductase (deaminating) | H2O + N(tele)-methylhistaminium + dioxygen -> 1-methylimidazole-4-acetaldehyde + hydrogen peroxide + ammonium | cytoplasm | - | HGNC:549 or HGNC:550 or HGNC:80 | -
3-Methylimidazole acetaldehyde:NAD+ oxidoreductase | 1-methylimidazole-4-acetaldehyde + H2O + NAD(1-) -> 1-methyl-4-imidazoleacetic acid + 2 H+ + NADH(2-) | cytoplasm | - | HGNC:405 or HGNC:409 or HGNC:410 or HGNC:411 or HGNC:6834 | -

Genes: HGNC:405, HGNC:409, HGNC:410, HGNC:411, HGNC:6834, HGNC:549, HGNC:550, HGNC:80, HGNC:9462, HGNC:9463, HGNC:9465, HGNC:5028

Subsystem: Histidine metabolism